One subsystem of Model Exported from COBRA Toolbox (emilpaulitz/PCM), a genome-scale metabolic model of an organism or community that the file does not name: 3 reactions.

1. uracil hydro-lyase (adding D-ribose 5-phosphate;pseudouridine-5'-phosphate-forming), EC 4.2.1.70
   2 H+, proton + D-Ribose 5-phosphate + Uracil + 0.446876 prot_standard → H2O, water + Pseudouridine 5'-phosphate  (chloroplast)
   Rhea 18337, 18338; KEGG R01055; MetaNetX MNXR198505
   Note: Evidence and GPR from Uniprot or BRENDA

2. uracil hydro-lyase (adding D-ribose 5-phosphate;pseudouridine-5'-phosphate-forming) (reversible), EC 4.2.1.70
   H2O, water + Pseudouridine 5'-phosphate + 0.446876 prot_standard → 2 H+, proton + D-Ribose 5-phosphate + Uracil  (chloroplast)
   Rhea 18337, 18338; KEGG R01055; MetaNetX MNXR198505
   Note: Evidence and GPR from Uniprot or BRENDA

3. ATP:pseudouridine 5'-phosphotransferase, EC 2.7.1.83
   Adenosine 5-triphosphate + H+, proton + Pseudouridine + 0.446876 prot_standard → Adenosine 5-diphosphate + Pseudouridine 5'-phosphate  (chloroplast)
   Rhea 22448, 22449; KEGG R03315; MetaNetX MNXR108088
   Note: Evidence and GPR from Uniprot or BRENDA

Subsystem: MetaCyc:pseudouridine degradation